# ABC transporters - Brucella abortus 63 75
KEGG pathway babt02010
Organism: Brucella abortus 63 75 (Prokaryotes > Bacteria > Alphaproteobacteria > Brucella)
Projected from a reference pathway through KEGG orthologs, so not all of it need apply to this organism.
Class: Environmental Information Processing > Membrane transport

The ATP-binding cassette (ABC) transporters form one of the largest known protein families, and are widespread in bacteria, archaea, and eukaryotes. They couple ATP hydrolysis to active transport of a wide variety of substrates such as ions, sugars, lipids, sterols, peptides, proteins, and drugs. The structure of a prokaryotic ABC transporter usually consists of three components; typically two integral membrane proteins each having six transmembrane segments, two peripheral proteins that bind and hydrolyze ATP, and a periplasmic (or lipoprotein) substrate-binding protein. Many of the genes for the three components form operons as in fact observed in many bacterial and archaeal genomes. On the other hand, in a typical eukaryotic ABC transporter, the membrane spanning protein and the ATP-binding protein are fused, forming a multi-domain protein with the membrane-spanning domain (MSD) and the nucleotide-binding domain (NBD).

[Interactions and regulation (reference wiring, genes placed by orthology)]
* Key: -> activation, -| inhibition, => induced expression, =| repressed expression, --- binding, -+- dissociation, ..> indirect effect, -/- lost interaction, ... state change.
* Sulfate/Thiosulfate is linked to the complex of cysA + cysW + cysT + DK49_1080 [cysP] (relation type not given)
* Orthophosphate is linked to the complex of pstB + pstA + pstC + DK49_1826 [pstS] (relation type not given)
* Lipopolysaccharide is linked to the complex of DK49_313 [wzt] + DK49_314 [wzm] (relation type not given)
* Alkanesulfonate is linked to the complex of DK49_2096 [ssuB]/DK49_2376 [ssuB] + DK49_2097 [ssuC]/DK49_2375 [ssuC] + DK49_2374 [ssuA] (relation type not given)
* 4-Amino-5-hydroxymethyl-2-methylpyrimidine/N-Formyl-4-amino-5-aminomethyl-2-methylpyrimidine is linked to the complex of DK49_2071 [thiX] + DK49_2073 [thiY] (relation type not given)
* Thiamine is linked to the complex of thiQ + thiP + thiB (relation type not given)
* Fe3+ is linked to the complex of DK49_2721 [afuC]/DK49_2739 [afuC] + DK49_2719 [afuB]/DK49_2740 [afuB] + DK49_2720 [afuA]/DK49_2741 [afuA] (relation type not given)
* Molybdate is linked to the complex of modC + modB + modA (relation type not given)
* L-Cystine is linked to the complex of DK49_2705 [tcyC] + DK49_2704 [tcyB] + DK49_2703 [tcyA] (relation type not given)
* L-Amino acid is linked to the complex of DK49_1654 [aapP]/DK49_524 [aapP] + DK49_523 [aapM] + DK49_521 [aapQ] + DK49_520 [aapJ]/DK49_2952 [aapJ] (relation type not given)
* Lipoprotein is linked to the complex of DK49_597 [lolD] + DK49_596 [lolC_E_F] (relation type not given)
* Mannopine is linked to the complex of DK49_3103 [attB] + DK49_3105 [attA1] + DK49_3102 [attC] + DK49_3104 [attA2] (relation type not given)
* Putrescine is linked to the complex of DK49_1332 [potI] + DK49_1335 [potG] + DK49_1336 [potF] + DK49_1334 [potH] (relation type not given)
* Lipopolysaccharide is linked to the complex of DK49_2023 [lptB] + DK49_466 [lptG] + DK49_467 [lptF] (relation type not given)
* Heme is linked to the complex of ccmA + ccmB + ccmC (relation type not given)
* Maltose/Maltodextrin is linked to DK49_2395 [malK] group (DK49_2395 [malK], DK49_2555 [malK], DK49_19 [msmX], DK49_2710 [msmX], DK49_2091 [msmX], DK49_2762 [msmX]) (relation type not given)
* Betaine/Choline/L-Proline is linked to the complex of choV/proV + choW/DK49_2756 [proW] + choX/DK49_2755 [proX] (relation type not given)
* Betaine/Choline/L-Proline is linked to the complex of DK49_1 [opuA] + DK49_3 [opuBD]/DK49_2082 [opuBD] + DK49_4 [opuC] (relation type not given)
* Galactose oligosaccharide/Cyclomaltodextrin/Maltodextrin is linked to DK49_2395 [malK] group (relation type not given)
* L-Valine/L-Leucine/L-Isoleucine is linked to the complex of DK49_1496 [livF] group (DK49_1496 [livF], DK49_2457 [livF], DK49_2679 [livF], DK49_2084 [livF], DK49_2106 [livF], DK49_2140 [livF], DK49_2959 [livF]) + DK49_2456 [livG] group (DK49_2456 [livG], DK49_2083 [livG], DK49_2678 [livG], DK49_1497 [livG], DK49_2105 [livG], DK49_2139 [livG], DK49_2958 [livG]) + DK49_2083 [livG] group (DK49_2456 [livG], DK49_2083 [livG], DK49_1498 [livM], DK49_2677 [livM], DK49_2104 [livM], DK49_2138 [livM], DK49_2961 [livM]) + DK49_2676 [livH] group (DK49_2676 [livH], DK49_1499 [livH], DK49_2455 [livH], DK49_2103 [livH], DK49_2137 [livH], DK49_2960 [livH]) + DK49_2675 [livK] group (DK49_2675 [livK], DK49_1492 [livK], DK49_1494 [livK], DK49_2454 [livK], DK49_2462 [livK], DK49_3176 [livK], DK49_1046 [livK], DK49_1884 [livK], DK49_2101 [livK], DK49_2136 [livK], DK49_2957 [livK]) (relation type not given)
* Melibiose/Raffinose/Isomaltotriose is linked to the complex of DK49_19 [msmX] group (DK49_19 [msmX], DK49_2710 [msmX], DK49_2091 [msmX], DK49_2762 [msmX]) + DK49_2553 [msmG] + DK49_2552 [msmF] + DK49_2551 [msmE] (relation type not given)
* Mannitol/D-Sorbitol is linked to DK49_2395 [malK] group (relation type not given)
* D-Methionine is linked to the complex of DK49_2964 [metN] + DK49_2965 [metI] + DK49_1861 [metQ]/DK49_2963 [metQ] (relation type not given)
* Sucrose/Maltose/alpha,alpha-Trehalose is linked to DK49_19 [msmX] group (relation type not given)
* Oligopeptide is linked to the complex of nikE + DK49_2567 [oppC] + DK49_2568 [oppB] + DK49_2569 [oppA]/DK49_2570 [oppA] (relation type not given)
* Dipeptide/Heme/5-Aminolevulinate is linked to the complex of DK49_1307 [dppF] + DK49_1308 [dppD] + DK49_1309 [dppC] + DK49_1310 [dppB] + DK49_1311 [dppA] (relation type not given)
* alpha,alpha-Trehalose/Maltose is linked to the complex of DK49_2395 [malK]/DK49_2555 [malK] + DK49_2394 [thuG] + DK49_2393 [thuF] + DK49_2392 [thuE] (relation type not given)
* Nickel(2+) is linked to the complex of nikE + nikD + nikC + nikB + DK49_2817 [nikA]/DK49_2818 [nikA] (relation type not given)
* Cellobiose is linked to DK49_19 [msmX] group (relation type not given)
* alpha-1,5-L-Arabinobiose/alpha-1,5-L-Arabinotriose/alpha-1,5-L-Arabinotetraose is linked to DK49_19 [msmX] group (relation type not given)
* Chitobiose is linked to DK49_19 [msmX] group (relation type not given)
* Phospholipid is linked to the complex of DK49_782 [mlaF] + DK49_781 [mlaE] + DK49_783 [mlaD] (relation type not given)
* D-Glucose/D-Mannose is linked to the complex of DK49_19 [msmX] group + DK49_2711 [gtsC] + DK49_2712 [gtsB] (relation type not given)
* Adenosine/Inosine/Uridine is linked to the complex of DK49_2122 [bmpA]/DK49_2595 [bmpA] + DK49_2119 [nupC]/DK49_2596 [nupC] + DK49_2121 [nupA]/DK49_2598 [nupA] + DK49_2120 [nupB]/DK49_2597 [nupB] (relation type not given)
* Zinc cation is linked to the complex of DK49_3125 [znuC] + DK49_3126 [znuB] + DK49_3124 [znuA] (relation type not given)
* D-Xylose is linked to the complex of xylG/DK49_2357 [xylG] + DK49_2358 [xylH]/DK49_3155 [xylH] + xylF/DK49_2356 [xylF] (relation type not given)
* AI-2/D-Ribose/D-Xylose is linked to the complex of ccmA/DK49_2996 [rbsA] + DK49_332 [rbsC]/DK49_2994 [rbsC]/DK49_2995 [rbsC] + DK49_333 [rbsB]/DK49_2997 [rbsB] (relation type not given)
* Cobalt ion is linked to the complex of cbiQ + DK49_1111 [cbiM] + DK49_1114 [cbiO] (relation type not given)
* Nickel is linked to the complex of cbiQ + DK49_1111 [cbiM] + DK49_1114 [cbiO] + DK49_1110 [cbiK] (relation type not given)
* Biotin is linked to DK49_1439 [bioY]/DK49_300 [bioY] (relation type not given)
* Erythritol is linked to the complex of ccmA + DK49_2867 [eryF] + DK49_2866 [eryG] (relation type not given)
* Xylitol is linked to the complex of DK49_1359 [xltA] + DK49_1358 [xltB] + DK49_1357 [xltC] (relation type not given)
* Biotin is linked to DK49_1439 [bioY]/DK49_300 [bioY] (relation type not given)
* sn-Glycerol 3-phosphate is linked to the complex of DK49_2685 [ugpC] + DK49_2684 [ugpE] + DK49_2683 [ugpA] + DK49_2682 [ugpB] (relation type not given)

[Genes]
* DK49_1080: sulfate ABC transporter, sulfate-binding family protein [K02048]
* DK49_1974: sulfate ABC transporter, sulfate-binding family protein [K23163]
* cysT (DK49_1975): sulfate ABC transporter, permease protein CysT [K02046]
* cysT (DK49_1079): sulfate ABC transporter, permease protein CysT [K02046]
* cysW (DK49_1976): sulfate ABC transporter, permease protein CysW [K02047]
* cysW (DK49_1078): sulfate ABC transporter, permease protein CysW [K02047]
* cysA (DK49_1977): sulfate ABC transporter, ATP-binding family protein [K02045; EC 7.3.2.3]
* DK49_2374: NMT1-like family protein [K15553]
* DK49_2097: binding--dependent transport system inner membrane component family protein [K15554]
* DK49_2375: binding--dependent transport system inner membrane component family protein [K15554]
* DK49_2096: ABC transporter family protein [K15555; EC 7.6.2.14]
* DK49_2376: ABC transporter family protein [K15555; EC 7.6.2.14]
* DK49_2073: NMT1-like family protein [K15598]
* DK49_2071: binding--dependent transport system inner membrane component family protein [K15599]
* modA (DK49_2195): molybdate ABC transporter, periplasmic molybdate-binding protein [K02020]
* modB (DK49_2196): molybdate ABC transporter, permease protein [K02018]
* modC (DK49_2197): molybdate ABC transporter, ATP-binding protein [K02017; EC 7.3.2.5]
* DK49_2720: bacterial extracellular solute-binding family protein [K02012]
* DK49_2741: bacterial extracellular solute-binding family protein [K02012]
* DK49_2719: binding--dependent transport system inner membrane component family protein [K02011]
* DK49_2740: binding--dependent transport system inner membrane component family protein [K02011]
* DK49_2721: ABC transporter family protein [K02010; EC 7.2.2.7]
* DK49_2739: ABC transporter family protein [K02010; EC 7.2.2.7]
* thiB (DK49_1473): thiamin/thiamine pyrophosphate ABC transporter, thiamin/thiamine pyrophospate-binding protein [K02064]
* thiP (DK49_1474): thiamine/thiamine pyrophosphate ABC transporter, permease protein [K02063]
* thiQ (DK49_1475): thiamine ABC transporter, ATP-binding protein [K02062; EC 7.6.2.15]
* DK49_1336: bacterial extracellular solute-binding family protein [K11073]
* DK49_1332: binding--dependent transport system inner membrane component family protein [K11074]
* DK49_1334: putative spermidine/putrescine ABC transporter, permease component I protein [K11075]
* DK49_1335: polyamine ABC transporter, ATP-binding family protein [K11076; EC 7.6.2.16]
* DK49_3102: bacterial extracellular solute-binding family protein [K11077]
* DK49_3103: binding--dependent transport system inner membrane component family protein [K11078]
* DK49_3104: binding--dependent transport system inner membrane component family protein [K11079]
* DK49_3105: ABC transporter family protein [K11080]
* choX (DK49_1304): choline ABC transporter, periplasmic binding family protein [K02002]
* DK49_2755: substrate binding domain of ABC-type glycine betaine transport system family protein [K02002]
* choW (DK49_1305): choline ABC transporter, permease protein [K02001]
* DK49_2756: binding--dependent transport system inner membrane component family protein [K02001]
* choV (DK49_1306): choline ABC transporter, ATP-binding protein [K02000; EC 7.6.2.9]
* proV (DK49_2757): glycine betaine/L-proline transport ATP binding subunit [K02000; EC 7.6.2.9]
* DK49_4: substrate binding domain of ABC-type glycine betaine transport system family protein [K05845]
* DK49_3: putative osmoprotectant uptake system permease protein yehY [K05846]
* DK49_2082: binding--dependent transport system inner membrane component family protein [K05846]
* DK49_1: ABC transporter family protein [K05847; EC 7.6.2.9]
* DK49_2395: ABC transporter family protein [K10111; EC 7.5.2.-]
* DK49_2555: ABC transporter family protein [K10111; EC 7.5.2.-]
* DK49_19: ABC transporter family protein [K10112; EC 7.5.2.-]
* DK49_2710: ABC transporter family protein [K10112; EC 7.5.2.-]
* DK49_2091: ABC transporter family protein [K10112; EC 7.5.2.-]
* DK49_2762: ABC transporter family protein [K10112; EC 7.5.2.-]
* DK49_2551: bacterial extracellular solute-binding family protein [K10117]
* DK49_2552: binding--dependent transport system inner membrane component family protein [K10118]
* DK49_2553: binding--dependent transport system inner membrane component family protein [K10119]
* DK49_2392: bacterial extracellular solute-binding family protein [K10236]
* DK49_2393: binding--dependent transport system inner membrane component family protein [K10237]
* DK49_2394: binding--dependent transport system inner membrane component family protein [K10238]
* sbpA (DK49_2941): multiple sugar-binding periplasmic protein sbpA [K10546]
* DK49_2939: branched-chain amino acid transport system / permease component family protein [K10547]
* DK49_2940: ABC transporter family protein [K10548; EC 7.5.2.-]
* DK49_783: mce related family protein [K02067]
* DK49_781: STAS domain protein [K02066]
* DK49_782: ABC transporter family protein [K02065]
* DK49_2122: basic membrane family protein [K07335]
* DK49_2595: basic membrane family protein [K07335]
* DK49_2120: branched-chain amino acid transport system / permease component family protein [K23535]
* DK49_2597: branched-chain amino acid transport system / permease component family protein [K23535]
* DK49_2119: branched-chain amino acid transport system / permease component family protein [K23536]
* DK49_2596: branched-chain amino acid transport system / permease component family protein [K23536]
* DK49_2121: ABC transporter family protein [K23537]
* DK49_2598: ABC transporter family protein [K23537]
* DK49_2712: binding--dependent transport system inner membrane component family protein [K17316]
* DK49_2711: binding--dependent transport system inner membrane component family protein [K17317]
* DK49_333: periplasmic binding s and sugar binding domain of LacI family protein [K10439]
* DK49_2997: periplasmic binding s and sugar binding domain of LacI family protein [K10439]
* DK49_332: branched-chain amino acid transport system / permease component family protein [K10440]
* DK49_2994: branched-chain amino acid transport system / permease component family protein [K10440]
* DK49_2995: branched-chain amino acid transport system / permease component family protein [K10440]
* ccmA (DK49_331): heme ABC exporter, ATP-binding protein CcmA [K10441; EC 7.5.2.7]
* DK49_2996: ABC transporter family protein [K10441; EC 7.5.2.7]
* DK49_2356: periplasmic binding s and sugar binding domain of LacI family protein [K10543]
* xylF (DK49_3153): D-xylose ABC transporter, D-xylose-binding protein [K10543]
* DK49_2358: branched-chain amino acid transport system / permease component family protein [K10544]
* DK49_3155: branched-chain amino acid transport system / permease component family protein [K10544]
* DK49_2357: ABC transporter family protein [K10545; EC 7.5.2.10]
* xylG (DK49_3154): D-xylose ABC transporter, ATP-binding protein [K10545; EC 7.5.2.10]
* DK49_2866: periplasmic binding s and sugar binding domain of LacI family protein [K17202]
* DK49_2867: branched-chain amino acid transport system / permease component family protein [K17203]
* ccmA (DK49_2868): heme ABC exporter, ATP-binding protein CcmA [K17204]
* DK49_1357: periplasmic binding s and sugar binding domain of LacI family protein [K17205]
* DK49_1358: branched-chain amino acid transport system / permease component family protein [K17206]
* DK49_1359: ABC transporter family protein [K17207]
* DK49_2682: bacterial extracellular solute-binding family protein [K05813]
* DK49_2683: binding--dependent transport system inner membrane component family protein [K05814]
* DK49_2684: binding--dependent transport system inner membrane component family protein [K05815]
* DK49_2685: ABC transporter family protein [K05816; EC 7.6.2.10]
* DK49_1826: PBP superfamily domain protein [K02040]
* pstC (DK49_1827): phosphate ABC transporter, permease protein PstC [K02037]
* pstA (DK49_1828): phosphate ABC transporter, permease protein PstA [K02038]
* pstB (DK49_1829): phosphate ABC transporter, ATP-binding protein [K02036; EC 7.3.2.1]
* DK49_520: bacterial extracellular solute-binding s, 3 family protein [K09969]
* DK49_2952: bacterial extracellular solute-binding s, 3 family protein [K09969]
* DK49_521: amino ABC transporter, permease , 3-TM region, His/Glu/Gln/Arg/opine family domain protein [K09970]
* DK49_523: amino ABC transporter, permease , 3-TM region, His/Glu/Gln/Arg/opine family domain protein [K09971]
* DK49_1654: ABC transporter family protein [K09972; EC 7.4.2.1]
* DK49_524: ABC transporter family protein [K09972; EC 7.4.2.1]
* DK49_2703: bacterial extracellular solute-binding s, 3 family protein [K02424]
* DK49_2704: amino ABC transporter, permease , 3-TM region, His/Glu/Gln/Arg/opine family domain protein [K10009]
* DK49_2705: ABC transporter family protein [K10010; EC 7.4.2.1]
* DK49_2675: receptor ligand binding region family protein [K01999]
* DK49_1492: receptor ligand binding region family protein [K01999]
* DK49_1494: receptor ligand binding region family protein [K01999]
* DK49_2454: receptor ligand binding region family protein [K01999]
* DK49_2462: receptor ligand binding region family protein [K01999]
* DK49_3176: periplasmic binding domain protein [K01999]
* DK49_1046: receptor ligand binding region family protein [K01999]
* DK49_1884: receptor ligand binding region family protein [K01999]
* DK49_2101: receptor ligand binding region family protein [K01999]
* DK49_2136: periplasmic binding domain protein [K01999]
* DK49_2957: periplasmic binding domain protein [K01999]
* DK49_2676: branched-chain amino acid transport system / permease component family protein [K01997]
* DK49_1499: branched-chain amino acid transport system / permease component family protein [K01997]
* DK49_2455: branched-chain amino acid transport system / permease component family protein [K01997]
* DK49_2103: branched-chain amino acid transport system / permease component family protein [K01997]
* DK49_2137: branched-chain amino acid transport system / permease component family protein [K01997]
* DK49_2960: branched-chain amino acid transport system / permease component family protein [K01997]
* DK49_2456: branched-chain amino acid transport system / permease component family protein [K01995, K01998]
* DK49_2083: branched-chain amino acid transport system / permease component family protein [K01995, K01998]
* DK49_1498: branched-chain amino acid transport system / permease component family protein [K01998]
* DK49_2677: branched-chain amino acid transport system / permease component family protein [K01998]
* DK49_2104: branched-chain amino acid transport system / permease component family protein [K01998]
* DK49_2138: branched-chain amino acid transport system / permease component family protein [K01998]
* DK49_2961: branched-chain amino acid transport system / permease component family protein [K01998]
* DK49_2678: ABC transporter family protein [K01995]
* DK49_1497: ABC transporter family protein [K01995]
* DK49_2105: ABC transporter family protein [K01995]
* DK49_2139: ABC transporter family protein [K01995]
* DK49_2958: ABC transporter family protein [K01995]
* DK49_1496: ABC transporter family protein [K01996]
* DK49_2457: ABC transporter family protein [K01996]
* DK49_2679: ABC transporter family protein [K01996]
* DK49_2084: ABC transporter family protein [K01996]
* DK49_2106: ABC transporter family protein [K01996]
* DK49_2140: ABC transporter family protein [K01996]
* DK49_2959: ABC transporter family protein [K01996]
* DK49_1861: lipo, YaeC family protein [K02073]
* DK49_2963: lipo, YaeC family protein [K02073]
* DK49_2965: binding--dependent transport system inner membrane component family protein [K02072]
* DK49_2964: ABC transporter family protein [K02071]
* DK49_2569: bacterial extracellular solute-binding s, 5 Middle family protein [K15580]
* DK49_2570: bacterial extracellular solute-binding s, 5 Middle family protein [K15580]
* DK49_2568: binding--dependent transport system inner membrane component family protein [K15581]
* DK49_2567: binding--dependent transport system inner membrane component family protein [K15582]
* nikE (DK49_2566): nickel import ATP-binding protein NikE [K10823, K15583]
* DK49_1311: bacterial extracellular solute-binding s, 5 Middle family protein [K12368]
* DK49_1310: binding--dependent transport system inner membrane component family protein [K12369]
* DK49_1309: binding--dependent transport system inner membrane component family protein [K12370]
* DK49_1308: ABC transporter family protein [K12371]
* DK49_1307: ABC transporter family protein [K12372]
* DK49_2817: bacterial extracellular solute-binding s, 5 Middle family protein [K15584]
* DK49_2818: bacterial extracellular solute-binding s, 5 Middle family protein [K15584]
* nikB (DK49_2816): nickel ABC transporter, permease subunit NikB [K15585]
* nikC (DK49_2815): nickel ABC transporter, permease subunit NikC [K15586]
* nikD (DK49_2814): nickel import ATP-binding protein NikD [K15587; EC 7.2.2.11]
* nikE (DK49_2813): nickel import ATP-binding protein NikE [K10824; EC 7.2.2.11]
* DK49_1881: bacterial extracellular solute-binding s, 5 Middle family protein [K13893]
* DK49_1882: bacterial extracellular solute-binding s, 5 Middle family protein [K13893]
* DK49_1880: binding--dependent transport system inner membrane component family protein [K13894]
* DK49_1879: binding--dependent transport system inner membrane component family protein [K13895]
* nikE (DK49_1878): nickel import ATP-binding protein NikE [K13896]
* DK49_3124: periplasmic solute binding family protein [K09815]
* DK49_3126: ABC 3 transport family protein [K09816]
* DK49_3125: ABC transporter family protein [K09817; EC 7.2.2.20]
* DK49_1111: cobalt uptake substrate-specific transmembrane region family protein [K02007]
* cbiQ (DK49_1113): cobalt ABC transporter, permease protein CbiQ [K02008]
* DK49_1114: ABC transporter family protein [K02006]
* DK49_1110: hypothetical protein [K10094]
* DK49_1112: putative cobalamin biosynthesis CbiM protein [K16915]
* DK49_1439: bioY family protein [K03523]
* DK49_300: bioY family protein [K03523]
* DK49_314: ABC-2 type transporter family protein [K09690]
* DK49_313: ABC transporter family protein [K09691; EC 7.5.2.14]
* DK49_596: liporeleasing system, transmembrane , LolC/E family protein [K09808]
* DK49_597: ABC transporter family protein [K09810; EC 7.6.2.-]
* ccmD (DK49_1965): heme exporter protein CcmD [K02196]
* ccmC (DK49_1964): heme exporter CcmC family protein [K02195]
* ccmB (DK49_1963): heme exporter protein CcmB [K02194]
* ccmA (DK49_1962): heme ABC exporter, ATP-binding protein CcmA [K02193; EC 7.6.2.5]
* DK49_467: putative permease YjgP/YjgQ family protein [K07091]
* DK49_466: putative permease YjgP/YjgQ family protein [K11720]
* DK49_2023: ABC transporter family protein [K06861; EC 7.5.2.5]
* DK49_2368: ABC-2 transporter family protein [K19341]
* DK49_2367: ABC transporter family protein [K19340]
* DK49_1689: putative cell division protein FtsX [K09811]
* ftsE (DK49_1690): cell division ATP-binding protein FtsE [K09812]
* DK49_3050: ABC transporter family protein [K11085; EC 7.5.2.6]
* DK49_240: ABC transporter family protein [K24821]
* DK49_1275: ABC transporter family protein [K18893]
* DK49_1276: ABC transporter family protein [K18893]
* cydC (DK49_2544): thiol reductant ABC exporter, CydC subunit [K16012]
* cydD (DK49_2543): thiol reductant ABC exporter, CydD subunit [K16013]
* DK49_1398: ABC transporter family protein [K05685; EC 7.6.2.-]
* DK49_1397: ftsX-like permease family protein [K05685; EC 7.6.2.-]
* DK49_1227: ABC transporter transmembrane region 2 family protein [K02471]

[Compounds on the reference map, across all species]
Orthophosphate; L-Glutamate; D-Glucose; Heme; Manganese; Glycine; Zinc cation; L-Alanine; L-Lysine; L-Aspartate; Glutathione; Sulfate; L-Arginine; L-Glutamine; L-Serine; Copper; L-Ornithine; L-Phenylalanine; Urea; Nitrite; Sucrose; sn-Glycerol 3-phosphate; D-Fructose; Oligopeptide; Dipeptide; Choline; Glycerol; Biotin; D-Ribose; L-Leucine; Putrescine; L-Histidine; myo-Inositol; N-Acetyl-D-glucosamine; L-Proline; L-Amino acid; D-Mannose; Cobalt ion; D-Xylose; L-Valine; Cellobiose; L-Threonine; Maltose; Adenosine; Lactose; Nitrate; Taurine; Riboflavin; L-Arabinose; HCO3-; Nickel; Inosine; Uridine; Spermidine; Thiosulfate; Deoxyguanosine; D-Galacturonate; Lipopolysaccharide; Thiamine; Xylitol; Guanosine; Mannitol; L-Isoleucine; 5-Aminolevulinate; Pectate; Cytidine; Carnitine; L-Cystine; Raffinose; Erythritol; Deoxyuridine; Deoxyadenosine; Betaine; D-Sorbitol; D-Methionine; Phospholipid; Deoxycytidine; Choline sulfate; Cyclomaltodextrin; alpha,alpha-Trehalose; Orthophosphoric monoester; Hydroxyproline; Inositol 1-phosphate; 4-Trimethylammoniobutanoate; 4-Amino-5-hydroxymethyl-2-methylpyrimidine; Sodium cation; Cyanate; D-Allose; Phthalate; Xylobiose; Bacitracin; Chitobiose; Nopaline; D-Rhamnose; Xanthosine; Lipoprotein; Maltotriose; Maltodextrin; Oleandomycin; Isomaltotriose; Digalacturonate; 2-Aminoethylphosphonate; Galactose oligosaccharide; Methyl beta-D-galactoside; (E)-4-(Trimethylammonio)but-2-enoate; Octopine; Ciprofloxacin; Melibiose; Deoxyinosine; Vitamin B12; Fe(III)hydroxamate; Fe(III)dicitrate; Fe-enterobactin; Molybdate; Norfloxacin; Capsular polysaccharide; Lipo-oligosaccharide; Teichoic acid; Hemine; Sparfloxacin; Moxifloxacin; Polymyxin B; Colistin sulfate; Fe2+; Fe3+; Alkanesulfonate; Coelichelin; AI-2; Mannopine; Nickel(2+); N-Formyl-4-amino-5-aminomethyl-2-methylpyrimidine; alpha-1,5-L-Arabinobiose; alpha-1,5-L-Arabinotriose; alpha-1,5-L-Arabinotetraose; Aldotetraouronic acid; Tungstate; D-Galactofuranose; S-Methyl-L-cysteine; Maltotetraose
